A KEGG organism pathway
Organism: Allobosea sp. NBC_00550 (Prokaryotes > Bacteria > Alphaproteobacteria > Allobosea)
Projected from a reference pathway through KEGG orthologs, so not all of it need apply to this organism.
Only part of this genome's gene assignments is listed here.

Reaction sequence 1:
1) D-Fructose 6-phosphate => D-Glucosamine 6-phosphate. L-Glutamine + D-Fructose 6-phosphate <=> L-Glutamate + D-Glucosamine 6-phosphate (R00768, EC 2.6.1.16). Catalysed by glutamine---fructose-6-phosphate transaminase (isomerizing): glmS (NWE53_05755).
2) D-Glucosamine 6-phosphate <=> alpha-D-Glucosamine 1-phosphate. alpha-D-Glucosamine 1-phosphate <=> D-Glucosamine 6-phosphate (R02060, EC 5.4.2.10). Catalysed by phosphoglucosamine mutase: glmM (NWE53_13510).
3) alpha-D-Glucosamine 1-phosphate => N-Acetyl-alpha-D-glucosamine 1-phosphate. Acetyl-CoA + alpha-D-Glucosamine 1-phosphate <=> CoA + N-Acetyl-alpha-D-glucosamine 1-phosphate (R05332, EC 2.3.1.157). Catalysed by bifunctional UDP-N-acetylglucosamine pyrophosphorylase / glucosamine-1-phosphate N-acetyltransferase: glmU (NWE53_05750).
4) N-Acetyl-alpha-D-glucosamine 1-phosphate => UDP-N-acetyl-alpha-D-glucosamine. UTP + N-Acetyl-alpha-D-glucosamine 1-phosphate <=> Diphosphate + UDP-N-acetyl-alpha-D-glucosamine (R00416, EC 2.7.7.23). Catalysed by bifunctional UDP-N-acetylglucosamine pyrophosphorylase / glucosamine-1-phosphate N-acetyltransferase: glmU.
5) UDP-N-acetyl-alpha-D-glucosamine => UDP-N-acetyl-3-(1-carboxyvinyl)-D-glucosamine. Phosphoenolpyruvate + UDP-N-acetyl-alpha-D-glucosamine <=> UDP-N-acetyl-3-(1-carboxyvinyl)-D-glucosamine + Orthophosphate (R00660, EC 2.5.1.7). Catalysed by UDP-N-acetylglucosamine 1-carboxyvinyltransferase: murA (NWE53_25015).
6) UDP-N-acetyl-3-(1-carboxyvinyl)-D-glucosamine => UDP-N-acetylmuramate. UDP-N-acetylmuramate + NAD+ <=> UDP-N-acetyl-3-(1-carboxyvinyl)-D-glucosamine + NADH + H+ (R03191, EC 1.3.1.98). Catalysed by UDP-N-acetylmuramate dehydrogenase: murB (NWE53_10075). Alternatively: UDP-N-acetylmuramate + NADP+ <=> UDP-N-acetyl-3-(1-carboxyvinyl)-D-glucosamine + NADPH + H+ (R03192, EC 1.3.1.98). Catalysed by UDP-N-acetylmuramate dehydrogenase: murB.

Reaction sequence 2 (genes listed for only part of it):
1) 1,6-Anhydro-N-acetyl-beta-muramate => N-Acetylmuramic acid 6-phosphate. Reaction R12755.
2) N-Acetylmuramic acid 6-phosphate => N-Acetylmuramate. Reaction R11785.
3) N-Acetylmuramate => N-Acetylmuramic acid alpha-1-phosphate. N-Acetylmuramate + ATP <=> N-Acetylmuramic acid alpha-1-phosphate + ADP (R11024, EC 2.7.1.221). Catalysed by N-acetylmuramate 1-kinase: tsaE (NWE53_23215).
4) N-Acetylmuramic acid alpha-1-phosphate => UDP-N-acetylmuramate. N-Acetylmuramic acid alpha-1-phosphate + UTP <=> UDP-N-acetylmuramate + Diphosphate (R11025, EC 2.7.7.99). Catalysed by N-acetyl-alpha-D-muramate 1-phosphate uridylyltransferase: NWE53_19490, NWE53_23220.

Further reactions:
  alpha-D-Glucose 6-phosphate <=> D-Glucose 1-phosphate. D-Glucose 1-phosphate <=> alpha-D-Glucose 6-phosphate (R00959, EC 5.4.2.2). Catalysed by phosphoglucomutase: pgm (NWE53_11875).
  UDP-glucuronate => UDP-D-xylose. UDP-glucuronate <=> UDP-D-xylose + CO2 (R01384, EC 4.1.1.35). Catalysed by UDP-glucuronate decarboxylase: NWE53_21120.
  D-Mannose 6-phosphate <=> D-Mannose 1-phosphate (R01818, EC 5.4.2.8). Catalysed by phosphomannomutase: NWE53_11925.
  UDP-glucose <=> UDP-alpha-D-galactose (R00291, EC 5.1.3.2). Catalysed by UDP-glucose 4-epimerase: NWE53_19515.
  N-Acetyl-D-glucosamine 6-phosphate => D-Glucosamine 6-phosphate. N-Acetyl-D-glucosamine 6-phosphate + H2O <=> D-Glucosamine 6-phosphate + Acetate (R02059, EC 3.5.1.25). Catalysed by N-acetylglucosamine-6-phosphate deacetylase: NWE53_17775.
  N-Acetyl-D-glucosamine => N-Acetyl-alpha-D-glucosamine 1-phosphate. N-Acetyl-D-glucosamine + ATP <=> N-Acetyl-alpha-D-glucosamine 1-phosphate + ADP (R08968, EC 2.7.1.162, 2.7.1.-). Catalysed by N-acetylmuramate 1-kinase: tsaE.
  Chitobiose => N-Acetyl-D-glucosamine. Chitobiose + H2O <=> 2 N-Acetyl-D-glucosamine (R00022, EC 3.2.1.52). Catalysed by beta-N-acetylhexosaminidase: nagZ (NWE53_07325).
  D-Glucose 1-phosphate => dTDP-glucose. dTTP + D-Glucose 1-phosphate <=> Diphosphate + dTDP-glucose (R02328, EC 2.7.7.24). Catalysed by glucose-1-phosphate thymidylyltransferase: rfbA (NWE53_19470).
  GDP-mannose <=> GDP-L-galactose (R00889, EC 5.1.3.18). Catalysed by GDP-D-mannose 3', 5'-epimerase: NWE53_21130.
  GDP-mannose <=> GDP-L-gulose (R07672, EC 5.1.3.18). Catalysed by GDP-D-mannose 3', 5'-epimerase: NWE53_21130.

This pathway is Amino sugar and nucleotide sugar metabolism - Allobosea sp. NBC_00550.
KEGG pathway bow00520
Class: Metabolism > Glycan biosynthesis and metabolism

Modules complete in this genome:
  UDP-Glc biosynthesis, Glc => UDP-Glc (M00549)
  UDP-GlcNAc biosynthesis, prokaryotes, Fru-6P => UDP-GlcNAc (M00909)
  UDP-MurNAc biosynthesis, Fru-6P => UDP-MurNAc (M00995)
  GDP-Man biosynthesis, Fru-6P => GDP-Man (M01000)
